Pantothenate and CoA biosynthesis in Lactobacillus acetotolerans
Subsystem of Lactobacillus acetotolerans strain UBA4875 (Tjmoutinho/Lactobacillus), a genome-scale metabolic model of Lactobacillus acetotolerans. It holds 9 reactions and 4 genes.
The model file names no subsystems; reactions are grouped by the subsystem or pathway that their identifiers have in BiGG, VMH, KEGG or MetaCyc, so a group may be only a fragment of its pathway.

- ATP + PAN <-> ADP + H+ + 4-phosphopantothenate in the cytosol. ATP:pantothenate 4'-phosphotransferase (EC 2.7.1.33), encoded by 1600_._17_._peg_._1296 or 1600_._17_._peg_._1296.
- CTP + L-Cysteine + 4-phosphopantothenate -> PPi + CMP + 2 H+ + (R)-4'-Phosphopantothenoyl-L-cysteine in the cytosol. (R)-4'-Phosphopantothenate:L-cysteine ligase (EC 6.3.2.5), encoded by 1600_._17_._peg_._1143.
- ATP + N-Pantothenoylcysteine <-> ADP + H+ + (R)-4'-Phosphopantothenoyl-L-cysteine in the cytosol. ATP:pantothenate 4'-phosphotransferase (EC 2.7.1.33), encoded by 1600_._17_._peg_._1296.
- H+ + (R)-4'-Phosphopantothenoyl-L-cysteine -> CO2 + Phosphopantetheine in the cytosol. N-[(R)-4'-Phosphopantothenoyl]-L-cysteine carboxy-lyase (EC 4.1.1.36), encoded by 1600_._17_._peg_._1143 and 1600_._17_._peg_._1143.
- ATP + Phosphopantetheine <-> PPi + Dephospho-CoA in the cytosol. ATP:pantetheine-4'-phosphate adenylyltransferase (EC 2.7.7.3), encoded by 1600_._17_._peg_._284.
- ATP + Dephospho-CoA -> ADP + CoA + H+ in the cytosol. ATP:dephospho-CoA 3'-phosphotransferase (EC 2.7.1.24), encoded by 1600_._17_._peg_._885.
- ATP + Pantetheine <-> ADP + H+ + Phosphopantetheine in the cytosol. ATP:pantothenate 4'-phosphotransferase (EC 2.7.1.33, 2.7.1.34), encoded by 1600_._17_._peg_._1296.
- ATP + L-Cysteine + 4-phosphopantothenate -> PPi + AMP + 2 H+ + (R)-4'-Phosphopantothenoyl-L-cysteine in the cytosol. (R)-4'-Phosphopantothenate:L-cysteine ligase (EC 6.3.2.5, 6.3.2.51), encoded by 1600_._17_._peg_._1143.
- CoA + apo-ACP -> Adenosine 3-5-bisphosphate + ACP in the cytosol. CoA:apo-[acyl-carrier-protein] pantetheinephosphotransferase (EC 2.7.8.-, 2.7.8.7), no gene assigned.